A KEGG organism pathway
Organism: Burkholderia plantarii PG1 (Prokaryotes > Bacteria > Betaproteobacteria > Burkholderia)
Genes are placed on KEGG's reference pathway by orthology. The organism may not use every step.

Reaction sequence 1 (genes listed for only part of it)
(1) D-Glyceraldehyde 3-phosphate + Pyruvate <=> 1-Deoxy-D-xylulose 5-phosphate. Pyruvate + D-Glyceraldehyde 3-phosphate <=> 1-Deoxy-D-xylulose 5-phosphate + CO2 (R05636, EC 2.2.1.7). Catalysed by 1-deoxy-D-xylulose-5-phosphate synthase: dxs (BGL_1c10930), dxs (BGL_2c21450).
(2) 1-Deoxy-D-xylulose 5-phosphate => 2-C-Methyl-D-erythritol 4-phosphate. 2-C-Methyl-D-erythritol 4-phosphate + NADP+ <=> 1-Deoxy-D-xylulose 5-phosphate + NADPH + H+ (R05688, EC 1.1.1.267). Catalysed by 1-deoxy-D-xylulose-5-phosphate reductoisomerase: BGL_1c24550.
(3) 2-C-Methyl-D-erythritol 4-phosphate => 4-(Cytidine 5'-diphospho)-2-C-methyl-D-erythritol. Reaction R05633. No gene is listed for this step.
(4) 4-(Cytidine 5'-diphospho)-2-C-methyl-D-erythritol => 2-Phospho-4-(cytidine 5'-diphospho)-2-C-methyl-D-erythritol. 4-(Cytidine 5'-diphospho)-2-C-methyl-D-erythritol + ATP <=> 2-Phospho-4-(cytidine 5'-diphospho)-2-C-methyl-D-erythritol + ADP (R05634, EC 2.7.1.148). Catalysed by 4-diphosphocytidyl-2-C-methyl-D-erythritol kinase: ispE (BGL_1c33000).
(5) 2-Phospho-4-(cytidine 5'-diphospho)-2-C-methyl-D-erythritol => 2-C-Methyl-D-erythritol 2,4-cyclodiphosphate. 2-Phospho-4-(cytidine 5'-diphospho)-2-C-methyl-D-erythritol <=> 2-C-Methyl-D-erythritol 2,4-cyclodiphosphate + CMP (R05637, EC 4.6.1.12). Catalysed by 2-C-methyl-D-erythritol 2,4-cyclodiphosphate synthase: ispF (BGL_1c23850).
(6) 2-C-Methyl-D-erythritol 2,4-cyclodiphosphate => 1-Hydroxy-2-methyl-2-butenyl 4-diphosphate. 2-C-Methyl-D-erythritol 2,4-cyclodiphosphate + 2 Reduced ferredoxin <=> 1-Hydroxy-2-methyl-2-butenyl 4-diphosphate + H2O + 2 Oxidized ferredoxin (R08689, EC 1.17.7.1). Catalysed by (E)-4-hydroxy-3-methylbut-2-enyl-diphosphate synthase: ispG (BGL_1c22400). Alternatively: 1-Hydroxy-2-methyl-2-butenyl 4-diphosphate + H2O + Oxidized flavodoxin <=> 2-C-Methyl-D-erythritol 2,4-cyclodiphosphate + Reduced flavodoxin (R10859, EC 1.17.7.3). Catalysed by (E)-4-hydroxy-3-methylbut-2-enyl-diphosphate synthase: ispG.
(7) 1-Hydroxy-2-methyl-2-butenyl 4-diphosphate => Isopentenyl diphosphate. 1-Hydroxy-2-methyl-2-butenyl 4-diphosphate + 2 Reduced ferredoxin + 2 H+ <=> Isopentenyl diphosphate + 2 Oxidized ferredoxin + H2O (R05884, EC 1.17.7.4). Catalysed by 4-hydroxy-3-methylbut-2-en-1-yl diphosphate reductase: ispH (BGL_1c30060), ispH (BGL_2c28830).
(8) Isopentenyl diphosphate <=> Dimethylallyl diphosphate. Reaction R01123. No gene is listed for this step.

Reaction sequence 2 (genes listed for only part of it)
(1) Dimethylallyl diphosphate + Isopentenyl diphosphate => Geranyl diphosphate. Dimethylallyl diphosphate + Isopentenyl diphosphate <=> Diphosphate + Geranyl diphosphate (R01658, EC 2.5.1.1). Catalysed by farnesyl diphosphate synthase: ispA (BGL_2c21460).
(2) Geranyl diphosphate + Isopentenyl diphosphate => trans,trans-Farnesyl diphosphate. Geranyl diphosphate + Isopentenyl diphosphate <=> Diphosphate + trans,trans-Farnesyl diphosphate (R02003, EC 2.5.1.10). Catalysed by farnesyl diphosphate synthase: ispA.
(3) trans,trans-Farnesyl diphosphate + Isopentenyl diphosphate => Geranylgeranyl diphosphate. Reaction R02061. No gene is listed for this step.

Further reactions
Acetyl-CoA <=> Acetoacetyl-CoA. 2 Acetyl-CoA <=> CoA + Acetoacetyl-CoA (R00238, EC 2.3.1.16, 2.3.1.9). Catalysed by acetyl-CoA C-acetyltransferase: BGL_1c21770, BGL_1c22180, BGL_1c34200, BGL_2c15200; acetyl-CoA acyltransferase: fadA (BGL_1c23220).
trans-Anhydromevalonate 5-phosphate => Isopentenyl phosphate. trans-Anhydromevalonate 5-phosphate <=> Isopentenyl phosphate + CO2 (R12895, EC 4.1.1.126). Catalysed by flavin prenyltransferase: ubiX (BGL_1c03860).
1-Hydroxy-2-methyl-2-butenyl 4-diphosphate => Dimethylallyl diphosphate. Dimethylallyl diphosphate + 2 Oxidized ferredoxin + H2O <=> 1-Hydroxy-2-methyl-2-butenyl 4-diphosphate + 2 Reduced ferredoxin + 2 H+ (R08210, EC 1.17.7.4). Catalysed by 4-hydroxy-3-methylbut-2-en-1-yl diphosphate reductase: ispH.
trans,trans-Farnesyl diphosphate => di-trans,poly-cis-Undecaprenyl diphosphate. trans,trans-Farnesyl diphosphate + 8 Isopentenyl diphosphate <=> di-trans,poly-cis-Undecaprenyl diphosphate + 8 Diphosphate (R06447, EC 2.5.1.31). Catalysed by undecaprenyl diphosphate synthase: BGL_1c24570.
trans,trans-Farnesyl diphosphate => all-trans-Octaprenyl diphosphate. trans,trans-Farnesyl diphosphate + 5 Isopentenyl diphosphate <=> all-trans-Octaprenyl diphosphate + 5 Diphosphate (R09248, EC 2.5.1.90). Catalysed by octaprenyl-diphosphate synthase: ispB (BGL_1c04700).
S-Farnesyl protein => Protein C-terminal S-farnesyl-L-cysteine. S-Farnesyl protein + H2O <=> Protein C-terminal S-farnesyl-L-cysteine + Peptide (R09845, EC 3.4.24.84). Catalysed by STE24 endopeptidase: BGL_1c09460.

This pathway is Terpenoid backbone biosynthesis - Burkholderia plantarii PG1.
KEGG pathway bgp00900
Class: Metabolism > Metabolism of terpenoids and polyketides
